Bartonella bacilliformis KC583 (ModelSEED/ProjectNotebooks), a genome-scale metabolic model of Bartonella bacilliformis KC583: subsystems with one or two reactions
The model file names no subsystems; reactions are grouped by the subsystem or pathway that their identifiers have in BiGG, VMH, KEGG or MetaCyc, so a group may be only a fragment of its pathway.

- Isopentenyldiphosphate + Geranylgeranyl diphosphate => pendp + PPi in the cytosol. GGTT (EC 2.5.1.81), encoded by peg_1087 or peg_431.
Subsystem: ophiobolin F biosynthesis

- Ubiquinone-8 + S-Dihydroorotate => Orotate + Ubiquinol-8 in the cytosol. dihydoorotic acid dehydrogenase (quinone8) (EC 1.3.3.1, 1.3.5.2), encoded by peg_350.
Subsystem: superpathway of histidine, purine, and pyrimidine biosynthesis

- 2 H+ + Carbamate <=> NH3 + CO2 in the cytosol. carbamate hydro-lyase (EC 3.5.1.110, 4.2.1.104), spontaneous (no gene).
- H+ + H2CO3 <=> H2O + CO2 in the cytosol. Carbonic acid hydro-lyase (EC 4.2.1.1), encoded by peg_1039.
Subsystem: Nitrogen metabolism

- Farnesylfarnesylgeraniol + H+ + 1-4-Dihydroxy-2-naphthoate => 2-Demethylmenaquinol 8 + PPi + CO2 in the cytosol. 1,4-dihydroxy-2-naphthoate octaprenyltransferase (EC 2.5.1.74), encoded by INITIAL.
- GTP + H2O => H+ + 7,8-Dihydroneopterin 3'-triphosphate + Formate in the cytosol. GTP 7,8-8,9-dihydrolase (EC 3.5.4.16), encoded by peg_324.
Subsystem: superpathway of chorismate metabolism

- L-Alanine <=> D-Alanine in the cytosol. L-Alanine racemase (EC 5.1.1.1), encoded by peg_677.
- 2 D-Alanine + ATP => ADP + H+ + Ala-Ala + Phosphate in the cytosol. D-AlanineD-Alanine ligase (ADP-forming) (EC 6.3.2.4), encoded by peg_548.
Subsystem: D-Alanine metabolism

- 2-Oxo-6-aminocaproate => H+ + H2O + delta1-Piperideine-2-carboxylate in the cytosol. 6-Amino-2-oxohexanoate cyclation, spontaneous (no gene).
Subsystem: Lysine degradation

- PPi + Biotinyl-5-AMP => BIOT + H+ + ATP in the cytosol. Biotin:CoA ligase (AMP-forming) (EC 6.2.1.11, 6.3.4.10, 6.3.4.11), encoded by peg_804.
Subsystem: Biotin metabolism

- L-Aspartate4-semialdehyde + Pyruvate => H+ + Dihydrodipicolinate + 2 H2O in the cytosol. L-Aspartate-4-semialdehyde hydro-lyase (adding pyruvate and (EC 4.2.1.52), encoded by peg_158.
Subsystem: L-lysine biosynthesis I

- D-fructose-1,6-bisphosphate <=> Glyceraldehyde3-phosphate + Glycerone-phosphate in the cytosol. D-Fructose-1,6-bisphosphate D-glyceraldehyde-3-phosphate-lyase (EC 4.1.2.13), encoded by peg_1105.
- H2O + D-fructose-1,6-bisphosphate => H+ + D-fructose-6-phosphate + Phosphate in the cytosol. D-Fructose-1,6-bisphosphate 1-phosphohydrolase (EC 3.1.3.11), encoded by peg_767.
Subsystem: Methane metabolism

- D-fructose-6-phosphate + Glyceraldehyde3-phosphate <=> D-Erythrose4-phosphate + D-Xylulose5-phosphate in the cytosol. D-Fructose 6-phosphate:D-glyceraldehyde-3-phosphate glycolaldehyde (EC 2.2.1.1), encoded by peg_1102.
- Sedoheptulose 1,7-bisphosphate <=> D-Erythrose4-phosphate + Glycerone-phosphate in the cytosol. Sedoheptulose 1,7-bisphosphate D-glyceraldehyde-3-phosphate-lyase (EC 4.1.2.-, 4.1.2.13), encoded by peg_1105.
Subsystem: Carbon fixation in photosynthetic organisms

- 2-Aminoadipate 6-semialdehyde => delta1-Piperideine-6-L-carboxylate + H+ + H2O in the cytosol. 2-Aminoadipate 6-semialdehyde (EC 1.4.1.18), spontaneous (no gene).
Subsystem: Tropane, piperidine and pyridine alkaloid biosynthesis

- UTP + Glucose-1-phosphate <=> UDP-glucose + PPi in the cytosol. UTP:alpha-D-glucose-1-phosphate uridylyltransferase (EC 2.7.7.9), encoded by peg_385.
Subsystem: Pentose and glucuronate interconversions

- Isopentenyldiphosphate + Farnesyldiphosphate => trans,trans,cis-Geranylgeranyl diphosphate + PPi in the cytosol. Farnesyl diphosphate:Isopentenyl diphosphate farnesyl transferase (EC 2.5.1.-), encoded by GAP.
Subsystem: rubber biosynthesis

- Succinate + Ubiquinone-8 <=> Fumarate + Ubiquinol-8 in the cytosol. succinate dehydrogenase (irreversible) (EC 1.3.5.1, 1.3.99.1), encoded by peg_1059 or peg_1062 or peg_1061 or peg_1060.
Subsystem: aerobic respiration I (cytochrome c)

- 2 O2- => H2O2 + O2 in the cytosol. Superoxide:superoxide oxidoreductase (EC 1.15.1.1), encoded by peg_465.
Subsystem: superoxide radicals degradation

- 2 H+ + NADH + 1-Hydroxy-2-naphthoate + O2 => NAD + H2O + 1,2-Naphthalenediol + CO2 in the cytosol. rxn03906 (EC 1.14.13.1, 1.14.13.135), encoded by peg_879.
Subsystem: Polycyclic aromatic hydrocarbon degradation

- Glycerol-3-phosphate + strcoa => 1-octadecanoyl-sn-glycerol 3-phosphate + CoA in the cytosol. stearoyl-glycerol-3-phosphate O-acyltransferase (EC 2.3.1.15), encoded by peg_317 and peg_851.
Subsystem: superpathway of phospholipid biosynthesis I (bacteria)

- Inositol 1-phosphate + H2O => H+ + L-Inositol + Phosphate in the cytosol. myo-Inositol 1-phosphate phosphahydrolase (EC 3.1.3.25), encoded by peg_1119.
- Inositol 4-phosphate + H2O => H+ + L-Inositol + Phosphate in the cytosol. myo-Inositol 4-phosphate phosphahydrolase (EC 3.1.3.25), encoded by peg_1119.
Subsystem: Inositol phosphate metabolism

- Glycerol + NAD <=> H+ + NADH + D-Glyceraldehyde in the cytosol. Glycerol:NAD+ oxidoreductase (EC 1.1.1.-, 1.1.1.1, 1.1.1.21), encoded by peg_298.
Subsystem: Glycerolipid metabolism

- D-Arabinose5-phosphate <=> D-Ribulose5-phosphate in the cytosol. D-Arabinose-5-phosphate ketol-isomerase (EC 5.3.1.13), encoded by GAP.
Subsystem: superpathway of (Kdo)2-lipid A biosynthesis

- Succinate + FAD <=> Fumarate + FADH2 in the cytosol. Succinate:(acceptor) oxidoreductase (EC 1.3.99.1), encoded by peg_1059 or peg_1062 or peg_1061 or peg_1060.
Subsystem: Carbon fixation pathways in prokaryotes

- NAD + 4MOP + CoA <=> NADH + CO2 + Isovaleryl-CoA in the cytosol. 4-Methyl-2-oxopentanoate:NAD+ oxidoreductase (EC 1.2.1.25), encoded by GAP.
Subsystem: L-leucine degradation I

- H+ + L-Aspartate => beta-Alanine + CO2 in the cytosol. L-Aspartate 1-carboxy-lyase (EC 4.1.1.11, 4.1.1.15), encoded by GAP.
- Pantoate + beta-Alanine + ATP => PPi + AMP + PAN in the cytosol. (R)-Pantoate:beta-alanine ligase (AMP-forming) (EC 6.3.2.1), encoded by peg_169.
Subsystem: beta-Alanine metabolism

- 2 H+ + NADH + SALC + O2 => Catechol + NAD + H2O + CO2 in the cytosol. salicylate,NADH:oxygen oxidoreductase (1-hydroxylating, (EC 1.14.13.1), encoded by peg_879.
Subsystem: Dioxin degradation

- ADP [cytosol] + Phosphate [cytosol] + 4 H+ [extracellular space] <=> 3 H+ [cytosol] + H2O [cytosol] + ATP [cytosol]. ATP synthase (four protons for one ATP) (EC 3.6.3.14, 7.1.2.2), encoded by peg_421 and peg_1079 and peg_1080 and peg_422 and peg_1083 and peg_423 and peg_1082 and peg_1081 and peg_425.
Subsystem: ATP biosynthesis

- H2O + PPi => 2 H+ + 2 Phosphate in the cytosol. Pyrophosphate phosphohydrolase (EC 3.6.1.1), encoded by peg_380.
Subsystem: (aminomethyl)phosphonate degradation

- H+ + L-2-Amino-acetoacetate => Aminoacetone + CO2 in the cytosol. L-2-amino-3-oxobutanoate decarboxylation (spontaneous), spontaneous (no gene).
Subsystem: aminopropanol phosphate biosynthesis II

- kdo2-lipid a + ADP-L-glycero-D-manno-heptose <=> ADP + heptosyl-kdo2-lipidA in the cytosol. heptosyltransferase I (LPS core synthesis) (EC 2.4.-.-), encoded by INITIAL.
- heptosyl-kdo2-lipidA + ADP-L-glycero-D-manno-heptose <=> ADP + heptosyl-heptosyl-kdo2-lipidA in the cytosol. heptosyltransferase II (LPS core synthesis) (EC 2.-.-.-), encoded by INITIAL.
Subsystem: Lipid A-core biosynthesis (E. coli K-12)

- Formate + GAR + ATP => ADP + H+ + N-Formyl-GAR + Phosphate in the cytosol. glycinamide ribonucleotide transformylase (EC 2.1.2.-), encoded by GAP.
Subsystem: superpathway of purine nucleotides de novo biosynthesis II

- NAD + CoA + 3MOP <=> NADH + 2-Methylbutyryl-CoA + CO2 in the cytosol. (S)-3-methyl-2-oxopentanoate:NAD+ 2-oxidoreductase (EC 1.2.1.-, 1.2.1.25), encoded by GAP.
Subsystem: L-isoleucine degradation I